Thiamine metabolism in Bacteroides intestinalis 341, DSM 17393
Subsystem of AGORA 1.03 Bacteroides intestinalis 341, DSM 17393, a genome-scale metabolic model of Bacteroides intestinalis 341, DSM 17393. It holds 8 reactions and 8 genes.

- 5-amino-1-(5-phospho-D-ribosyl)imidazole + H2O -> 4-Amino-5-hydroxymethyl-2-methylpyrimidine + glycolaldehyde + 0.5 O2 + phosphate in the cytosol. 4-amino-5-hydroxymethyl-2-methylpyrimidine synthetase, encoded by 471870.8.peg.64.
- 4-Amino-5-hydroxymethyl-2-methylpyrimidine + ATP -> 4-Amino-2-methyl-5-phosphomethylpyrimidine + ADP + H+ in the cytosol. hydroxymethylpyrimidine kinase (ATP) (EC 2.7.1.49), encoded by 471870.8.peg.60.
- 4-Amino-2-methyl-5-phosphomethylpyrimidine + ATP -> 2-Methyl-4-amino-5-hydroxymethylpyrimidine diphosphate + ADP in the cytosol. phosphomethylpyrimidine kinase (EC 2.7.4.7), encoded by 471870.8.peg.60.
- 2-Methyl-4-amino-5-hydroxymethylpyrimidine diphosphate + 4-Methyl-5-(2-phosphoethyl)-thiazole + H+ -> Diphosphate + Thiamin monophosphate in the cytosol. thiamine-phosphate diphosphorylase (EC 2.5.1.3), encoded by 471870.8.peg.2299 or (471870.8.peg.61 and 471870.8.peg.65).
- ATP + Thiamin monophosphate -> ADP + Thiamine diphosphate in the cytosol. thiamine-phosphate kinase (EC 2.7.4.16), encoded by 471870.8.peg.3101.
- 5-amino-1-(5-phospho-D-ribosyl)imidazole + H2O + NAD+ -> 4-Amino-2-methyl-5-phosphomethylpyrimidine + 2 Formate + 3 H+ + NADH in the cytosol. 4-amino-2-methyl-5-phosphomethylpyrimidine synthetase, encoded by 471870.8.peg.64.
- ATP + L-cysteine + 1-deoxy-D-xylulose 5-phosphate + L-tyrosine -> 4-Hydroxy-benzyl alcohol + 4-Methyl-5-(2-phosphoethyl)-thiazole + L-alanine + AMP + CO2 + H2O + H+ + Diphosphate in the cytosol. thiazole phosphate synthesis, encoded by 471870.8.peg.3339.
- ATP + Thiamin -> AMP + H+ + Thiamine diphosphate in the cytosol. Thiamin Pyrophosphokinase (Ec 2.7.6.2), encoded by 471870.8.peg.4524.

Genes: 471870.8.peg.64, 471870.8.peg.60, 471870.8.peg.3339, 471870.8.peg.4524, 471870.8.peg.3101, 471870.8.peg.2299, 471870.8.peg.61, 471870.8.peg.65